D-erythronate degradation II in an organism or community that the file does not name
Subsystem of bin_022 (David-Lee86/min-com-choc), a genome-scale metabolic model of an organism or community that the file does not name. It holds 4 reactions and 3 genes.

reaction | equation | compartment | EC | gene rule | PMID
RXN-18591 | D-erythronate + NAD+ -> 2-dehydro-D-erythronate + NADH + H+ | cytosol | - | - | -
RXN-18593 | 2-dehydro-D-erythronate <-> 3-dehydro-D-erythronate | cytosol | - | bin_022_contig61_10738_11535_- | -
RXN-18594 | ATP + 3-dehydro-D-erythronate -> ADP + 3-dehydro-4-phospho-D-erythronate + H+ | cytosol | - | bin_022_contig61_13619_14908_- | -
RXN-18589 | 3-dehydro-4-phospho-D-erythronate + H+ -> glycerone phosphate + CO2 | cytosol | - | bin_022_contig61_12981_13622_- | -